Pentose phosphate pathway in Salmonella enterica subsp enterica serovar Newport str SL254
Subsystem of AGORA2 Salmonella enterica subsp enterica serovar Newport str SL254, a genome-scale metabolic model of Salmonella enterica subsp enterica serovar Newport str SL254, version 2.01. It holds 32 reactions and 50 genes.

1. 5-dehydro-D-gluconate reductase, EC 1.1.1.69
   5-Dehydro-D-gluconate + H+ + NADPH <-> D-gluconate + NADP+  (cytosol)
   Genes: MB33_RS18750 or WP_000998685.1

2. D-Glucono-1,5-lactone lactonohydrolase, EC 3.1.1.17
   Gluconolactone + H2O <-> D-gluconate + H+  (cytosol)
   Genes: WP_000632386.1

3. Gluconate dehydratase, EC 4.2.1.39
   D-gluconate -> 2-Dehydro-3-deoxy-D-gluconate + H2O  (cytosol)
   Genes: MB33_RS21750 or WP_001273723.1

4. gluconokinase, EC 2.7.1.12
   ATP + D-gluconate -> 6-Phospho-D-gluconate + ADP + H+  (cytosol)
   Genes: (MB33_RS20970 or MB33_RS18740 or WP_000108342.1) or (WP_000108342.1 or MB33_RS20970 or MB33_RS18740)

5. 6-phosphogluconate dehydratase, EC 4.2.1.12
   6-Phospho-D-gluconate -> 2-Dehydro-3-deoxy-D-gluconate 6-phosphate + H2O  (cytosol)
   Genes: 423368.8.2143_2.peg

6. 2-dehydro-3-deoxy-phosphogluconate aldolase, EC 4.1.2.14
   2-Dehydro-3-deoxy-D-gluconate 6-phosphate -> Glyceraldehyde 3-phosphate + Pyruvate  (cytosol)

7. Transaldolase, EC 2.2.1.2
   Glyceraldehyde 3-phosphate + Sedoheptulose 7-phosphate <-> D-Erythrose 4-phosphate + D-Fructose 6-phosphate  (cytosol)
   Genes: 423368.8.164_41.peg or 423368.8.2738_41.peg

8. Sedoheptulose 1,7-bisphosphate D-glyceraldehyde-3-phosphate-lyase, EC 4.1.2.13
   Sedoheptulose 1,7-bisphosphate <-> Dihydroxyacetone phosphate + D-Erythrose 4-phosphate  (cytosol)
   Genes: MB33_RS03410 or MB33_RS07650

9. Transketolase, EC 2.2.1.1
   D-Erythrose 4-phosphate + D-xylulose 5-phosphate(2-) <-> D-Fructose 6-phosphate + Glyceraldehyde 3-phosphate  (cytosol)
   Genes: 423368.8.2607_43.peg or 423368.8.2608_44.peg or 423368.8.2739_42.peg or 423368.8.3366_42.peg

10. D-xylulose-5-phosphate:thiamin diphosphate glycolaldehydetransferase
   H+ + Thiamine diphosphate + D-xylulose 5-phosphate(2-) <-> alpha,beta-Dihydroxyethyl-ThDP + Glyceraldehyde 3-phosphate  (cytosol)
   Genes: WP_000006777.1

11. Transketolase, EC 2.2.1.1
   alpha-D-Ribose 5-phosphate + D-xylulose 5-phosphate(2-) <-> Glyceraldehyde 3-phosphate + Sedoheptulose 7-phosphate  (cytosol)
   Genes: 423368.8.2607_43.peg or 423368.8.2608_44.peg or 423368.8.2739_42.peg or 423368.8.3366_42.peg

12. ATPSedoheptulose 7-phosphate 1-phosphotransferase, EC 2.7.1.11
   ATP + Sedoheptulose 7-phosphate -> ADP + H+ + Sedoheptulose 1,7-bisphosphate  (cytosol)
   Genes: MB33_RS01175

13. Phosphogluconate Dehydrogenase, EC 1.1.1.351, 1.1.1.44
   6-Phospho-D-gluconate + NADP+ -> CO2 + NADPH + D-ribulose 5-phosphate(2-)  (cytosol)
   Genes: 423368.8.2348_18.peg

14. Ribulose 5-Phosphate 3-Epimerase, EC 5.1.3.1
   D-ribulose 5-phosphate(2-) <-> D-xylulose 5-phosphate(2-)  (cytosol)
   Genes: (MB33_RS01260 or WP_000816284.1 or MB33_RS20715) or (WP_001533109.1 or MB33_RS07885)

15. Ribose-5-Phosphate Isomerase, EC 5.3.1.6
   alpha-D-Ribose 5-phosphate <-> D-ribulose 5-phosphate(2-)  (cytosol)

16. Deoxyribokinase, EC 2.7.1.15
   ATP + 2-deoxy-D-ribose -> 2-deoxy-D-ribose 5-phosphate(2-) + ADP + H+  (cytosol)
   Genes: WP_001520529.1 or MB33_RS00325 or WP_000350272.1 or MB33_RS22275 or WP_000844728.1

17. Deoxyribose-Phosphate Aldolase, EC 4.1.2.4
   2-deoxy-D-ribose 5-phosphate(2-) -> Acetaldehyde + Glyceraldehyde 3-phosphate  (cytosol)

18. 2-Deoxy-D-Ribose 1-Phosphate 1, 5-Phosphomutase Ec:5.4.2.7
   2-Deoxy-D-ribose 1-phosphate <-> 2-deoxy-D-ribose 5-phosphate(2-)  (cytosol)
   Genes: (MB33_RS18315 or WP_000816454.1) or MB33_RS19405

19. glucose 6-phosphate dehydrogenase
   D-Glucose 6-phosphate + NADP+ -> 6-phospho-D-glucono-1,5-lactone + H+ + NADPH  (cytosol)
   Genes: MB33_RS08990 or (WP_000301711.1 or WP_000240837.1)

20. 6-Phosphogluconolactonase, EC 3.1.1.31
   6-phospho-D-glucono-1,5-lactone + H2O -> 6-Phospho-D-gluconate + H+  (cytosol)
   Genes: 423368.8.966_32.peg

21. Glucose dehydrogenase (ubiquinone-8 as acceptor), periplasmatic
   D-glucose [periplasm] + H2O [periplasm] + Ubiquinone-8 [cytosol] -> D-gluconate [periplasm] + H+ [periplasm] + Ubiquinol-8 [cytosol]

22. beta-D-Glucose:quinone 1-oxoreductase (menaquinone)
   beta D-glucose + Menaquinone 8 <-> Gluconolactone + Menaquinol 8  (cytosol)
   Genes: 423368.8.1044_17.peg or 423368.8.343_17.peg

23. beta-D-Glucose:quinone 1-oxoreductase (ubiquinone), irreversible
   beta D-glucose + Ubiquinone-8 -> Gluconolactone + Ubiquinol-8  (cytosol)
   Genes: 423368.8.1044_17.peg or 423368.8.343_17.peg

24. ATP:Sedoheptulose 1-Phosphotransferase, EC 2.7.1.3
   Sedoheptulose + ATP <-> Sedoheptulose 1-phosphate + ADP + H+  (cytosol)
   Genes: MB33_RS01550

25. L-idonate 5-dehydrogenase, EC 1.1.1.264
   5-Dehydro-D-gluconate + H+ + NADH <-> L-Idonate + NAD+  (cytosol)
   Genes: (WP_000453347.1 or MB33_RS18745) or (MB33_RS18745 or WP_000453347.1)

26. L-indonate 5-dehydrogenase (NADP), EC 1.1.1.264
   5-Dehydro-D-gluconate + H+ + NADPH -> L-Idonate + NADP+  (cytosol)
   Genes: (MB33_RS18745 or WP_000453347.1) or (MB33_RS18745 or WP_000453347.1)

27. Phosphopentomutase, EC 5.4.2.-, 5.4.2.2, 5.4.2.7
   alpha-D-Ribose 1-phosphate <-> alpha-D-Ribose 5-phosphate  (cytosol)
   Genes: (WP_000816454.1 or MB33_RS18315) or MB33_RS19405

28. Phosphoribosylpyrophosphate Synthetase, EC 2.7.6.1
   ATP + alpha-D-Ribose 5-phosphate <-> AMP + H+ + 5-Phospho-alpha-D-ribose 1-diphosphate  (cytosol)
   Genes: (MB33_RS09580 or WP_001518537.1) or WP_000226842.1

29. Ribokinase, EC 2.7.1.15
   ATP + D-ribose -> ADP + H+ + alpha-D-Ribose 5-phosphate  (cytosol)
   Genes: WP_000844728.1 or MB33_RS22275 or WP_000350272.1 or MB33_RS00325 or WP_001520529.1

30. D-Ribulokinase, EC 2.7.1.47
   ATP + D-ribulose -> ADP + H+ + D-ribulose 5-phosphate(2-)  (cytosol)
   Genes: (MB33_RS17625 or WP_000951820.1) or (WP_001182158.1 or MB33_RS07620)

31. L-ribulokinase (L-ribulose), EC 2.7.1.16
   ATP + L-Ribulose -> ADP + H+ + L-Ribulose 5-phosphate  (cytosol)
   Genes: WP_000951820.1 or MB33_RS17625

32. Xylulokinase, EC 2.7.1.17
   ATP + D-xylulose -> ADP + H+ + D-xylulose 5-phosphate(2-)  (cytosol)
   Genes: MB33_RS21565